A KEGG organism pathway
Organism: Escherichia sp. F1 (Prokaryotes > Bacteria > Enterobacteria > Escherichia)
Projected from a reference pathway through KEGG orthologs, so not all of it need apply to this organism.
Only part of this genome's gene assignments is listed here.

Reaction sequence 1
(1) L-Glutamate => N-Acetyl-L-glutamate. Acetyl-CoA + L-Glutamate <=> CoA + N-Acetyl-L-glutamate (R00259, EC 2.3.1.1). Catalysed by amino-acid N-acetyltransferase: argA (ACK8NJ_04910).
(2) N-Acetyl-L-glutamate => N-Acetyl-L-glutamate 5-phosphate. ATP + N-Acetyl-L-glutamate <=> ADP + N-Acetyl-L-glutamate 5-phosphate (R02649, EC 2.7.2.8). Catalysed by acetylglutamate kinase: argB (ACK8NJ_22505).
(3) N-Acetyl-L-glutamate 5-phosphate => N-Acetyl-L-glutamate 5-semialdehyde. N-Acetyl-L-glutamate 5-semialdehyde + Orthophosphate + NADP+ <=> N-Acetyl-L-glutamate 5-phosphate + NADPH + H+ (R03443, EC 1.2.1.38). Catalysed by N-acetyl-gamma-glutamyl-phosphate reductase: argC (ACK8NJ_22510).
(4) N-Acetyl-L-glutamate 5-semialdehyde => N-Acetylornithine. N-Acetylornithine + 2-Oxoglutarate <=> N-Acetyl-L-glutamate 5-semialdehyde + L-Glutamate (R02283, EC 2.6.1.11). Catalysed by acetylornithine/N-succinyldiaminopimelate aminotransferase: argD (ACK8NJ_01835).
(5) N-Acetylornithine => L-Ornithine. N-Acetylornithine + H2O <=> Acetate + L-Ornithine (R00669, EC 3.5.1.16). Catalysed by acetylornithine deacetylase: argE (ACK8NJ_22515).

Reaction sequence 2
(1) Carbamoyl phosphate + L-Ornithine => L-Citrulline. Carbamoyl phosphate + L-Ornithine <=> Orthophosphate + L-Citrulline (R01398, EC 2.1.3.3). Catalysed by ornithine carbamoyltransferase: argF (ACK8NJ_20550).
(2) L-Citrulline + L-Aspartate => N-(L-Arginino)succinate. ATP + L-Citrulline + L-Aspartate <=> AMP + Diphosphate + N-(L-Arginino)succinate (R01954, EC 6.3.4.5). Catalysed by argininosuccinate synthase: argG (ACK8NJ_02730).
(3) N-(L-Arginino)succinate => L-Arginine + Fumarate. N-(L-Arginino)succinate <=> Fumarate + L-Arginine (R01086, EC 4.3.2.1). Catalysed by argininosuccinate lyase: argH (ACK8NJ_22500).

Reaction sequence 3 (genes listed for only part of it)
(1) Ammonia => L-Glutamine. ATP + L-Glutamate + Ammonia <=> ADP + Orthophosphate + L-Glutamine (R00253, EC 6.3.1.2). Catalysed by glutamine synthetase: glnA (ACK8NJ_22940).
(2) L-Glutamine => Carbamoyl phosphate. 2 ATP + L-Glutamine + HCO3- + H2O <=> 2 ADP + Orthophosphate + L-Glutamate + Carbamoyl phosphate (R00575, EC 6.3.5.5). Catalysed by carbamoyl-phosphate synthase large subunit: carB (ACK8NJ_19700); carbamoyl-phosphate synthase small subunit: carA (ACK8NJ_19705).
(3) Carbamoyl phosphate => L-Citrulline. Reaction R01398 (argF), as in step 1 of reaction sequence 2.
(4) L-Citrulline => N-(L-Arginino)succinate. Reaction R01954 (argG), as in step 2 of reaction sequence 2.
(5) N-(L-Arginino)succinate => L-Arginine. Reaction R01086 (argH), as in step 3 of reaction sequence 2.
(6) L-Arginine => CO2 + Ammonia. Reaction R13308.

Further reactions
- N-Acetyl-L-citrulline => L-Citrulline. N-Acetyl-L-citrulline + H2O <=> Acetate + L-Citrulline (R09107, EC 3.5.1.16). Catalysed by acetylornithine deacetylase: argE.
- L-Glutamate <=> Ammonia. L-Glutamate + NADP+ + H2O <=> 2-Oxoglutarate + Ammonia + NADPH + H+ (R00248, EC 1.4.1.4). Catalysed by glutamate dehydrogenase (NADP+): gdhA (ACK8NJ_10420).
- L-Glutamine => Ammonia. L-Glutamine + H2O <=> L-Glutamate + Ammonia (R00256, EC 3.5.1.2, 6.3.5.5). Catalysed by glutaminase: glsB (ACK8NJ_11535), glsA (ACK8NJ_17325); carbamoyl-phosphate synthase large subunit: carB; carbamoyl-phosphate synthase small subunit: carA.
- 2-Oxoglutarate => L-Glutamate. L-Alanine + 2-Oxoglutarate <=> Pyruvate + L-Glutamate (R00258, EC 2.6.1.2). Catalysed by alanine-synthesizing transaminase: alaA (ACK8NJ_07575).
- 2-Oxoglutarate => L-Glutamate. L-Aspartate + 2-Oxoglutarate <=> Oxaloacetate + L-Glutamate (R00355, EC 2.6.1.1). Catalysed by aspartate aminotransferase: aspC (ACK8NJ_15230).

The pathway described above: Arginine biosynthesis - Escherichia sp. F1
KEGG pathway esf00220
Class: Metabolism > Amino acid metabolism

Modules complete in this genome
- Ornithine biosynthesis, glutamate => ornithine (M00028)
- Arginine biosynthesis, ornithine => arginine (M00844)
